One subsystem of KBase model GCF_000008865.1, a genome-scale metabolic model of Escherichia coli O157:H7 str. Sakai: 7 reactions and 5 genes.
The model file names no subsystems; reactions are grouped by the subsystem or pathway that their identifiers have in BiGG, VMH, KEGG or MetaCyc, so a group may be only a fragment of its pathway.

reaction | equation | compartment | EC | gene rule | PMID
5-methyltetrahydrofolate:NADP+ oxidoreductase | NADP + 5-Methyltetrahydrofolate ⇌ NADPH + H+ + 5-10-Methylenetetrahydrofolate | cytosol | 1.5.1.20 | metF | -
5,10-methylenetetrahydrofolate:NADP+ oxidoreductase | NADP + 5-10-Methylenetetrahydrofolate ⇌ NADPH + 5-10-Methenyltetrahydrofolate | cytosol | 1.5.1.5 | folD | -
5,10-Methenyltetrahydrofolate 5-hydrolase(decyclizing) | H2O + 5-10-Methenyltetrahydrofolate ⇌ H+ + 10-Formyltetrahydrofolate | cytosol | 3.5.4.9 | folD | -
5-methyltetrahydrofolate:NAD+ oxidoreductase | NAD + 5-Methyltetrahydrofolate ⇌ NADH + H+ + 5-10-Methylenetetrahydrofolate | cytosol | 1.5.1.20 | metF | -
5-Formyltetrahydrofolate cyclo-ligase (ADP-forming) | ATP + 5-Formyltetrahydrofolate → ADP + Phosphate + 5-10-Methenyltetrahydrofolate | cytosol | 6.3.3.2 | fau | -
5,6,7,8-Tetrahydrofolate:NADP+ oxidoreductase | NADP + Tetrahydrofolate ⇌ NADPH + H+ + Dihydrofolate | cytosol | 1.5.1.3 | folM or folA | -
Dihydrofolate:NADP+ oxidoreductase | NADP + Dihydrofolate ⇌ NADPH + H+ + Folate | cytosol | 1.5.1.3 | folM or folA | -

Subsystem: One carbon pool by folate